Porphyrin and chlorophyll metabolism in an organism or community that the file does not name
Subsystem of ArabidopsisCoreModel (emilpaulitz/PCM), a genome-scale metabolic model of an organism or community that the file does not name. It holds 19 reactions and 18 genes.
The model file names no subsystems; reactions are grouped by the subsystem or pathway that their identifiers have in BiGG, VMH, KEGG or MetaCyc, so a group may be only a fragment of its pathway.

1. chlorophyll a synthase (CHPHYS), EC 2.5.1.62
   H+ + Chlorophyllide + Phytyl diphosphate → Diphosphate + Chlorophyll a  (chloroplast)
   Genes: slr0056

2. cob(I)yrinic acid a,c-diamide adenosyltransferase (CYRDAAT), EC 2.5.1.17
   H+ + Adenosine triphosphate + Cob(I)yrinate a,c diamide → Adenosyl cobyrinate a,c diamide + Triphosphate  (chloroplast)
   Genes: slr0260

3. Mg-protoporphyrin IX magnesium-lyase (MPML), EC 6.6.1.1
   H2O + Adenosine triphosphate + Magnesium cation + Protoporphyrin ⇌ 3 H+ + Adenosine diphosphate + Orthophosphate + Magnesium protoporphyrin  (chloroplast)
   Genes: slr1030 and slr1055 and slr1777

4. S-adenosyl-L-methionine magnesium-protoporphyrin-IX O-methyltransferase (MPOMT), EC 2.1.1.11
   S-Adenosyl-L-methionine + Magnesium protoporphyrin → S-Adenosyl-L-homocysteine + Magnesium protoporphyrin monomethyl ester  (chloroplast)
   Genes: slr0525

5. magnesium-protoporphyrin-IX 13-monomethyl ester,NADPH oxygen oxidoreductase (hydroxylating) (MPOMC1), EC 1.14.13.81
   H+ + O2 + NADPH + Magnesium protoporphyrin monomethyl ester → H2O + NADP+ + 13(1)-Hydroxy-magnesium-protoporphyrin IX 13-monomethyl ester  (chloroplast)
   Genes: sll1874 or sll1214

6. magnesium-protoporphyrin-IX 13-monomethyl ester,NADPH oxygen oxidoreductase (hydroxylating) (MPOMMM), EC 1.14.13.81
   H+ + O2 + NADPH + 13(1)-Hydroxy-magnesium-protoporphyrin IX 13-monomethyl ester → 2 H2O + NADP+ + 13(1)-Oxo-magnesium-protoporphyrin IX 13-monomethyl ester  (chloroplast)
   Genes: sll1874 or sll1214

7. magnesium-protoporphyrin-IX 13-monomethyl ester NADPH oxygen oxidoreductase (hydroxylating) (MPOMOR), EC 1.14.13.81
   H+ + O2 + NADPH + 13(1)-Oxo-magnesium-protoporphyrin IX 13-monomethyl ester → 2 H2O + NADP+ + Divinylprotochlorophyllide  (chloroplast)
   Genes: sll1874 or sll1214

8. divinyl protochlorophyllide a 8-vinyl-reductase (DVOCHR), EC 1.3.1.75
   H+ + NADPH + Divinylprotochlorophyllide → NADP+ + Protochlorophyllide  (chloroplast)
   Genes: slr1923

9. magnesium-protoporphyrin-IX 13-monomethyl ester,NADPH (MPOMOR2)
   H2O + NADP+ + 13(1)-Oxo-magnesium-protoporphyrin IX 13-monomethyl ester → H+ + NADPH + Divinylprotochlorophyllide  (chloroplast)
   Genes: slr0905

10. magnesium-protoporphyrin-IX 13-monomethyl ester,NADPH (MPOMMM2)
   NADP+ + 13(1)-Hydroxy-magnesium-protoporphyrin IX 13-monomethyl ester → H+ + NADPH + 13(1)-Oxo-magnesium-protoporphyrin IX 13-monomethyl ester  (chloroplast)
   Genes: slr0905

11. magnesium-protoporphyrin-IX 13-monomethyl ester,NADPH h2o oxidoreductase (hydroxylating) (MPOMC2)
   H2O + NADP+ + Magnesium protoporphyrin monomethyl ester → H+ + NADPH + 13(1)-Hydroxy-magnesium-protoporphyrin IX 13-monomethyl ester  (chloroplast)
   Genes: slr0905

12. precorrin-2 C20-methyltransferase (PC20M), EC 2.1.1.130
   S-Adenosyl-L-methionine + Precorrin 2 → H+ + S-Adenosyl-L-homocysteine + Precorrin 3A  (chloroplast)
   Genes: slr1879

13. Precorrin 3A + Oxygen <=> Precorrin 3B (NAD) (R05217(nad)), EC 1.14.13.83
   2 H+ + O2 + NADH + Precorrin 3A → H2O + NAD+ + Precorrin 3B  (chloroplast)

14. precorrin-3B C17-methyltransferase (PC17M), EC 2.1.1.131
   S-Adenosyl-L-methionine + Precorrin 3B → 3 H+ + S-Adenosyl-L-homocysteine + Precorrin 4  (chloroplast)
   Genes: slr0969

15. precorrin-4 C11-methyltransferase (PC11M), EC 2.1.1.133
   S-Adenosyl-L-methionine + Precorrin 4 → H+ + S-Adenosyl-L-homocysteine + Precorrin 5  (chloroplast)
   Genes: slr0239

16. precorrin-6A reductase (PC6AR), EC 1.3.1.54
   H+ + NADPH + Precorrin 6X ⇌ NADP+ + Precorrin 6Y  (chloroplast)
   Genes: slr0252

17. precorrin-6Y C5,15-methyltransferase (decarboxylating) (PC6YM), EC 2.1.1.132
   2 S-Adenosyl-L-methionine + Precorrin 6Y → 2 H+ + CO2 + 2 S-Adenosyl-L-homocysteine + Precorrin 8X  (chloroplast)
   Genes: sll0099 or slr1368

18. Hydrogenobyrinate  <=> Hydrogenobyrinate a,c diamide (R05224), EC 5.4.1.2
   H2O + 2 Adenosine triphosphate + 2 L-Glutamine + Reduced ferredoxin + Hydrogenobyrinate → H+ + 2 Adenosine diphosphate + 2 L-Glutamate + Diphosphate + Hydrogenobyrinate a,c diamide + Oxidized ferredoxin  (chloroplast)
   Genes: sll1501

19. uroporphyrinogen decarboxylase (uroporphyrinogen I) (UPPDC2), EC 4.1.1.37
   4 H+ + Uroporphyrinogen I → 4 CO2 + Coproporphyrinogen I  (chloroplast)
   Genes: slr0536